Glycosphingolipid biosynthesis-lacto and neolacto series in Homo sapiens
Subsystem of ecModel_batch (SysBioChalmers/EnzymeConstrained_humanModels), a genome-scale metabolic model of Homo sapiens. It holds 22 reactions and 11 genes.

reaction | equation | compartment | EC | gene rule | PMID
HMR_0859No1: (No1) | LacCer pool [cytosol] + UDP-N-acetylglucosamine [cytosol] + 0.00029869 prot_Q9BYG0 [extracellular] => H+ [cytosol] + lc3Cer [cytosol] + UDP [cytosol] | several | - | B3GNT5 | -
HMR_0860No1: (No1) | lc3Cer [cytosol] + UDP-galactose [cytosol] + 5.4616e-08 prot_O43825 [extracellular] => H+ [cytosol] + lc4Cer [cytosol] + UDP [cytosol] | several | - | B3GALT2 | -
HMR_0865No1: (No1) | lc4Cer [cytosol] + UDP-galactose [cytosol] + 5.4616e-08 prot_Q8N5D6 [extracellular] => G00038 [cytosol] + UDP [cytosol] | several | - | GBGT1 | -
arm_HMR_0875: (arm) | lc3Cer + UDP-galactose => pmet_HMR_0875 | cytosol | - | B4GALT1 or B4GALT2 or B4GALT4 or B4GALT3 | -
HMR_0875No1: (No1) | 5.4616e-08 prot_P15291 [extracellular] + pmet_HMR_0875 [cytosol] => H+ [cytosol] + paragloboside [cytosol] + UDP [cytosol] | several | - | B4GALT1 | -
HMR_0876No1: (No1) | CMP-N-acetylneuraminate [cytosol] + paragloboside [cytosol] + 0.00047081 prot_Q9Y274 [extracellular] => CMP [cytosol] + H+ [cytosol] + sialyl-3-paragloboside [cytosol] | several | - | ST3GAL6 | -
arm_HMR_0889: (arm) | paragloboside + UDP-N-acetylglucosamine => pmet_HMR_0889 | cytosol | - | B3GNT2 or B4GAT1 | -
HMR_0889No1: (No1) | 0.0015694 prot_Q9NY97 [extracellular] + pmet_HMR_0889 [cytosol] => H+ [cytosol] + nLc5Cer [cytosol] + UDP [cytosol] | several | - | B3GNT2 | -
arm_HMR_0890: (arm) | nLc5Cer + UDP-galactose => pmet_HMR_0890 | cytosol | - | B4GALT1 or B4GALT2 or B4GALT4 or B4GALT3 | -
HMR_0890No1: (No1) | 5.4616e-08 prot_P15291 [extracellular] + pmet_HMR_0890 [cytosol] => H+ [cytosol] + nLc6Cer [cytosol] + UDP [cytosol] | several | - | B4GALT1 | -
arm_HMR_0891: (arm) | nLc6Cer + UDP-N-acetylglucosamine => pmet_HMR_0891 | cytosol | - | B3GNT2 or B4GAT1 | -
HMR_0891No1: (No1) | 0.0015694 prot_Q9NY97 [extracellular] + pmet_HMR_0891 [cytosol] => H+ [cytosol] + nLc7Cer [cytosol] + UDP [cytosol] | several | - | B3GNT2 | -
HMR_0891No2: (No2) | 0.00029869 prot_O43505 [extracellular] + pmet_HMR_0891 [cytosol] => H+ [cytosol] + nLc7Cer [cytosol] + UDP [cytosol] | several | - | B4GAT1 | -
HMR_0906No1: (No1) | nLc6Cer [cytosol] + UDP-N-acetylglucosamine [cytosol] + 0.003781 prot_Q8N0V5 [extracellular] => G00077 [cytosol] + H+ [cytosol] + UDP [cytosol] | several | - | GCNT2 | -
HMR_0910No1: (No1) | CMP-N-acetylneuraminate [cytosol] + nLc6Cer [cytosol] + 0.00047081 prot_Q9Y274 [extracellular] => CMP [cytosol] + H+ [cytosol] + VI3NeuAc-nLc6Cer [cytosol] | several | - | ST3GAL6 | -
HMR_0890No2: (No2) | 5.4616e-08 prot_O60909 [extracellular] + pmet_HMR_0890 [cytosol] => H+ [cytosol] + nLc6Cer [cytosol] + UDP [cytosol] | several | - | B4GALT2 | -
HMR_0890No3: (No3) | 7.716e-05 prot_O60513 [extracellular] + pmet_HMR_0890 [cytosol] => H+ [cytosol] + nLc6Cer [cytosol] + UDP [cytosol] | several | - | B4GALT4 | -
HMR_0890No4: (No4) | 5.4616e-08 prot_O60512 [extracellular] + pmet_HMR_0890 [cytosol] => H+ [cytosol] + nLc6Cer [cytosol] + UDP [cytosol] | several | - | B4GALT3 | -
HMR_0889No2: (No2) | pmet_HMR_0889 [cytosol] + 0.00029869 prot_O43505 [extracellular] => H+ [cytosol] + nLc5Cer [cytosol] + UDP [cytosol] | several | - | B4GAT1 | -
HMR_0875No2: (No2) | 5.4616e-08 prot_O60909 [extracellular] + pmet_HMR_0875 [cytosol] => H+ [cytosol] + paragloboside [cytosol] + UDP [cytosol] | several | - | B4GALT2 | -
HMR_0875No3: (No3) | 7.716e-05 prot_O60513 [extracellular] + pmet_HMR_0875 [cytosol] => H+ [cytosol] + paragloboside [cytosol] + UDP [cytosol] | several | - | B4GALT4 | -
HMR_0875No4: (No4) | 5.4616e-08 prot_O60512 [extracellular] + pmet_HMR_0875 [cytosol] => H+ [cytosol] + paragloboside [cytosol] + UDP [cytosol] | several | - | B4GALT3 | -

Genes: B3GNT5, B3GALT2, GBGT1, B4GALT1, B4GALT2, B4GALT4, B4GALT3, ST3GAL6, B3GNT2, B4GAT1, GCNT2